Fatty acid oxidation in Homo sapiens
Subsystem of Recon1_RPMI1640_FVA (opencobra/cobratoolbox), a genome-scale metabolic model of Homo sapiens. It holds 12 reactions and 5 genes.

1. Beta oxidation of long chain fatty acid
   6 Coenzyme A + 6 Flavin adenine dinucleotide oxidized + 6 H2O + 6 Nicotinamide adenine dinucleotide + Tetradecanoyl-CoA (n-C14:0CoA) => 7 Acetyl-CoA + 6 Flavin adenine dinucleotide reduced + 6 H+ + 6 Nicotinamide adenine dinucleotide - reduced  (mitochondrion)
   Genes: (ACADS) or (ACADM)

2. Beta oxidation  fatty acid
   4 Coenzyme A + 3 Flavin adenine dinucleotide oxidized + 4 H2O + Hexadecenoyl-CoA (n-C16:1CoA) + 4 Nicotinamide adenine dinucleotide => 4 Acetyl-CoA + 3 Flavin adenine dinucleotide reduced + 4 H+ + 4 Nicotinamide adenine dinucleotide - reduced + Octanoyl-CoA (n-C8:0CoA)  (mitochondrion)
   Genes: (ACADS) or (ACADM)

3. Beta oxidation of med/long chain fatty acid
   3 Coenzyme A + 3 Flavin adenine dinucleotide oxidized + 3 H2O + 3 Nicotinamide adenine dinucleotide + Octanoyl-CoA (n-C8:0CoA) => 4 Acetyl-CoA + 3 Flavin adenine dinucleotide reduced + 3 H+ + 3 Nicotinamide adenine dinucleotide - reduced  (mitochondrion)
   Genes: (ACADS) or (ACADM)

4. Beta oxidation of long chain fatty acid
   Coenzyme A + Flavin adenine dinucleotide oxidized + H2O + Nicotinamide adenine dinucleotide + Stearoyl-CoA (n-C18:0CoA) => Acetyl-CoA + Flavin adenine dinucleotide reduced + H+ + Nicotinamide adenine dinucleotide - reduced + Palmitoyl-CoA (n-C16:0CoA)  (mitochondrion)
   Genes: (ACADS) or (ACADS) or (ACADM) or (ACADM)

5. Beta oxidation of long chain fatty acid
   7 Coenzyme A + 7 Flavin adenine dinucleotide oxidized + 7 H2O + 7 Nicotinamide adenine dinucleotide + Palmitoyl-CoA (n-C16:0CoA) => 8 Acetyl-CoA + 7 Flavin adenine dinucleotide reduced + 7 H+ + 7 Nicotinamide adenine dinucleotide - reduced  (mitochondrion)
   Genes: (ACADM) or (ACADS)

6. Beta oxidation of long chain fatty acid
   4 Coenzyme A + 4 Flavin adenine dinucleotide oxidized + 4 H2O + 4 Nicotinamide adenine dinucleotide + Palmitoyl-CoA (n-C16:0CoA) => 4 Acetyl-CoA + 4 Flavin adenine dinucleotide reduced + 4 H+ + 4 Nicotinamide adenine dinucleotide - reduced + Octanoyl-CoA (n-C8:0CoA)  (mitochondrion)
   Genes: (ACADS) or (ACADM)

7. Beta oxidation  fatty acid
   5 Coenzyme A + 4 Flavin adenine dinucleotide oxidized + 5 H2O + 5 Nicotinamide adenine dinucleotide + Trans-Octadec-2-enoyl-CoA => 5 Acetyl-CoA + 4 Flavin adenine dinucleotide reduced + 5 H+ + 5 Nicotinamide adenine dinucleotide - reduced + Octanoyl-CoA (n-C8:0CoA)  (mitochondrion)
   Genes: (ACADS) or (ACADM)

8. Beta oxidation  fatty acid
   5 Coenzyme A + 4 Flavin adenine dinucleotide oxidized + 5 H2O + 5 Nicotinamide adenine dinucleotide + Vaccenyl coenzyme A => 5 Acetyl-CoA + 4 Flavin adenine dinucleotide reduced + 5 H+ + 5 Nicotinamide adenine dinucleotide - reduced + Octanoyl-CoA (n-C8:0CoA)  (mitochondrion)
   Genes: (ACADS) or (ACADM)

9. Beta oxidation  fatty acid
   5 Coenzyme A + 4 Flavin adenine dinucleotide oxidized + 5 H2O + 5 Nicotinamide adenine dinucleotide + Octadecenoyl-CoA (n-C18:1CoA) => 5 Acetyl-CoA + 4 Flavin adenine dinucleotide reduced + 5 H+ + 5 Nicotinamide adenine dinucleotide - reduced + Octanoyl-CoA (n-C8:0CoA)  (mitochondrion)
   Genes: (ACADM) or (ACADS)

10. Beta oxidation of fatty acid
   5 Coenzyme A + 3 Flavin adenine dinucleotide oxidized + 5 H2O + Linoelaidyl coenzyme A + 5 Nicotinamide adenine dinucleotide => 5 Acetyl-CoA + 3 Flavin adenine dinucleotide reduced + 5 H+ + 5 Nicotinamide adenine dinucleotide - reduced + Octanoyl-CoA (n-C8:0CoA)  (mitochondrion)
   Genes: (ACADM) or (ACADS)

11. Electron transfer flavoprotein
   Electron transfer flavoprotein oxidized + Flavin adenine dinucleotide reduced => Electron transfer flavoprotein reduced + Flavin adenine dinucleotide oxidized  (mitochondrion)
   Genes: (ETFB) and (ETFA) or (ETFB) and (ETFA)

12. Electron transfer flavoprotein-ubiquinone oxidoreductase
   Electron transfer flavoprotein reduced + Ubiquinone-10 => Electron transfer flavoprotein oxidized + Ubiquinol-10  (mitochondrion)
   Genes: ETFDH

Genes: ETFB, ETFA, ETFDH, ACADS, ACADM